GCA_000012845.1 (dienerlab/2026_strain_course): Escherichia coli serotype O:1B/Salmonella enterica serotype O:42 O antigen biosynthesis
Organism: an organism or community that the file does not name
3 reactions and 2 genes.

reaction | equation | compartment | EC | gene rule | PMID
rxn00292_c0: UDP-N-acetyl-D-glucosamine 2-epimerase | H2O + UDP-N-acetylglucosamine -> UDP + N-Acetyl-D-mannosamine | cytosol | 5.1.3.14 | CP000140_1_1605 | -
rxn00297_c0: UDP-N-acetyl-D-glucosamine 2-epimerase | UDP-N-acetylglucosamine <-> UDP-N-acetyl-D-mannosamine | cytosol | 5.1.3.14 | CP000140_1_1605 or CP000140_1_43 | -
rxn01953_c0: N-acetyl-D-mannosamine N-acetylmannosaminohydrolase | H2O + UDP-N-acetyl-D-mannosamine -> UDP + N-Acetyl-D-mannosamine | cytosol | 5.1.3.14 | CP000140_1_1605 or CP000140_1_43 | -